filtered-Reactions.tbl (DriesClose/Validation-PaRMMoSaHN): L-asparagine biosynthesis III (tRNA-dependent)
Organism: an organism or community that the file does not name
5 reactions and 7 genes.

1. L-Glutamine amidohydrolase, EC 3.5.1.38, 3.5.1.2
   H2O + L-Glutamine => NH3 + L-Glutamate  (cytosol)
   Genes: (EGBHEG_09965 or EGBHEG_20295) and EGBHEG_11540

2. D-Glutamine amidohydrolase, EC 3.5.1.38, 3.5.1.2
   H2O + D-Glutamine => NH3 + D-Glutamate  (cytosol)
   Genes: (EGBHEG_09965 or EGBHEG_20295) and EGBHEG_11540

3. L-Aspartate:tRNA(Asp) ligase (AMP-forming), EC 6.1.1.23
   ATP + L-Aspartate + tRNA(Asp) <=> PPi + H+ + AMP + L-Aspartyl-tRNA(Asp)  (cytosol)
   Genes: EGBHEG_01870 or EGBHEG_21625

4. L-Aspartate:tRNAAsn ligase (AMP-forming), EC 6.1.1.23
   ATP + L-Aspartate + tRNA(Asn) => PPi + H+ + AMP + Asp-tRNA(Asn)  (cytosol)
   Genes: EGBHEG_01870 or EGBHEG_21625

5. asparaginyl-tRNA synthase (glutamine-hydrolysing), EC 6.3.5.6
   2 H2O + ATP + L-Glutamine + Asp-tRNA(Asn) => Phosphate + 2 H+ + ADP + L-Glutamate + L-Asparagine + tRNA(Asn)  (cytosol)
   Genes: EGBHEG_01880 and EGBHEG_01885